AGORA2 Rhizobium leguminosarum bv phaseoli 4292: Lipopolysaccharide biosynthesis
Organism: Rhizobium leguminosarum bv phaseoli 4292
30 reactions and 9 genes.

1. 3-deoxy-D-manno-octulosonic-acid 8-phosphate synthease, reversible, EC 2.5.1.55
   D-Arabinose 5-phosphate + Water + Phosphoenolpyruvate <-> 3-Deoxy-D-manno-octulosonate 8-phosphate + hydrogenphosphate  (cytosol)
   Genes: RLEG18_RS0105460

2. 3-Deoxy-D-manno-octulosonate synthase, EC 4.1.2.23
   D-Arabinose + Pyruvate -> 3-Deoxy-D-manno-2-octulosonate  (cytosol)

3. 3-deoxy-manno-octulosonate cytidylyltransferase, EC 2.7.7.38
   CTP + 3-Deoxy-D-manno-2-octulosonate -> CMP-3-deoxy-D-manno-octulosonate + Diphosphate  (cytosol)
   Genes: RLEG18_RS0118800

4. 3-deoxy-D-manno-octulosonic acid transferase, EC 2.4.99.13
   CMP-3-deoxy-D-manno-octulosonate + KDO-lipid IV(A) <-> CMP + proton + KDO(2)-lipid IV(A)  (cytosol)
   Genes: RLEG18_RS0122790

5. Endotoxin Synthesis (lauroyl transferase), EC 2.3.1.-
   Dodecanoyl-ACP (n-C12:0ACP) + KDO(2)-lipid IV(A) -> acyl carrier protein + KDO(2)-lipid IV(A) with laurate  (cytosol)
   Genes: RLEG18_RS0108145

6. Endotoxin Synthesis (myristoyl transferase), EC 2.3.1.-
   KDO(2)-lipid IV(A) with laurate + Myristoyl-ACP (n-C14:0ACP) -> acyl carrier protein + KDO(2)-lipid (A)  (cytosol)

7. heptosyltransferase I (LPS core synthesis), EC 2.4.1.-
   ADP-L-glycero-D-manno-heptose + KDO(2)-lipid (A) -> ADP + proton + heptosyl-kdo2-lipidA  (cytosol)

8. heptosyltransferase II (LPS core synthesis), EC 2.4.1.-
   ADP-L-glycero-D-manno-heptose + heptosyl-kdo2-lipidA -> ADP + proton + heptosyl-heptosyl-kdo2-lipidA  (cytosol)

9. LPS heptose kinase I (LPS core synthesis), EC 2.7.1.166
   ATP + heptosyl-heptosyl-kdo2-lipidA -> ADP + proton + phospho-heptosyl-heptosyl-kdo2-lipidA  (cytosol)

10. heptosyltransferase III (LPS core synthesis), EC 2.4.1.-
   ADP-L-glycero-D-manno-heptose + phospho-heptosyl-heptosyl-kdo2-lipidA -> ADP + proton + heptosyl-phospho-heptosyl-heptosyl-kdo2-lipidA  (cytosol)

11. LPS heptose kinase II (LPS core synthesis), EC 2.7.1.167
   ATP + heptosyl-phospho-heptosyl-heptosyl-kdo2-lipidA -> ADP + proton + phospho-heptosyl-phospho-heptosyl-heptosyl-kdo2-lipidA  (cytosol)

12. 3-deoxy-D-manno-octulosonic acid transferase III (LPS core biosynthesis), EC 2.4.99.12
   CMP-3-deoxy-D-manno-octulosonate + phospho-heptosyl-phospho-heptosyl-heptosyl-kdo2-lipidA -> CMP + proton + kdo-phospho-heptosyl-phospho-heptosyl-heptosyl-kdo2-lipidA  (cytosol)

13. rhamnosyltransferase I (LPS core biosynthesis), EC 2.4.1.-
   dTDP-L-rhamnose + kdo-phospho-heptosyl-phospho-heptosyl-heptosyl-kdo2-lipidA -> dTDP + proton + inner core oligosaccharide lipid A (E coli)  (cytosol)

14. glucosyltransferase I (LPS core synthesis), EC 2.4.1.-
   inner core oligosaccharide lipid A (E coli) + UDPglucose -> glucosyl-inner core oligosaccharide lipid A + proton + UDP  (cytosol)

15. galactosyltransferase I (LPS core synthesis), EC 2.4.1.-
   glucosyl-inner core oligosaccharide lipid A + UDPglucose -> galactosyl-glucosyl-inner core oligosaccharide lipid A + proton + UDP  (cytosol)

16. glucosyltransferase II (LPS core synthesis), EC 2.4.1.-
   galactosyl-glucosyl-inner core oligosaccharide lipid A + UDPglucose -> glucosyl-galactosyl-glucosyl-inner core oligosaccharide lipid A + proton + UDP  (cytosol)

17. glucosyltransferase III (LPS core synthesis), EC 2.4.1.-
   glucosyl-galactosyl-glucosyl-inner core oligosaccharide lipid A + UDPglucose -> glucosyl-glucosyl-galactosyl-glucosyl-inner core oligosaccharide lipid A + proton + UDP  (cytosol)

18. heptosyltransferase IV (LPS core synthesis), EC 2.4.1.56
   ADP-L-glycero-D-manno-heptose + glucosyl-glucosyl-galactosyl-glucosyl-inner core oligosaccharide lipid A -> ADP + core oligosaccharide lipid A + proton  (cytosol)

19. 3-deoxy-D-manno-octulosonic acid transferase, EC 2.4.99.12
   CMP-3-deoxy-D-manno-octulosonate + 2,3,23-Tetrakis(beta-hydroxymyristoyl)-D-glucosaminyl-1,6-beta-D-glucosamine 1,4-bisphosphate -> CMP + proton + KDO-lipid IV(A)  (cytosol)
   Genes: RLEG18_RS0122790

20. sedoheptulose 7-phosphate isomerase (reversible), EC 5.3.1.-
   Sedoheptulose 7-phosphate <-> D-Glycero-D-manno-heptose 7-phosphate  (cytosol)

21. D-glycero-D-manno-heptose 7-phosphate kinase, EC 2.7.1.167, 2.7.7.70
   ATP + D-Glycero-D-manno-heptose 7-phosphate -> ADP + D-Glycero-D-manno-heptose 1,7-bisphosphate + proton  (cytosol)

22. D-glycero-D-manno-heptose 1,7-bisphosphate phosphatase, EC 3.1.3.82, 3.1.3.83
   D-Glycero-D-manno-heptose 1,7-bisphosphate + Water -> D-Glycero-D-manno-heptose 1-phosphate + hydrogenphosphate  (cytosol)

23. D-glycero-D-manno-hepose 1-phosphate adenyltransferase, EC 2.7.1.167, 2.7.7.70
   ATP + D-Glycero-D-manno-heptose 1-phosphate + proton -> ADP-D-glycero-D-manno-heptose + Diphosphate  (cytosol)

24. ADP-D-glycero-D-manno-heptose epimerase, EC 5.1.3.20
   ADP-D-glycero-D-manno-heptose -> ADP-L-glycero-D-manno-heptose  (cytosol)

25. dTDP-4-dehydrorhamnose reductase, reversible, EC 1.1.1.133
   dTDP-4-dehydro-6-deoxy-L-mannose(2-) + proton + Nicotinamide adenine dinucleotide phosphate - reduced <-> dTDP-L-rhamnose + Nicotinamide adenine dinucleotide phosphate  (cytosol)
   Genes: RLEG18_RS0122250

26. UDP-3-O-acetylglucosamine deacetylase, EC 3.5.1.108
   Water + UDP-3-O-(3-hydroxytetradecanoyl)-N-acetylglucosamine -> Acetate + UDP-3-O-(3-hydroxytetradecanoyl)-D-glucosamine  (cytosol)
   Genes: RLEG18_RS0110635

27. UDP-3-O-(3-hydroxymyristoyl)glucosamine acyltransferase, EC 2.3.1.191
   (R)-3-Hydroxytetradecanoyl-[acyl-carrier protein] + UDP-3-O-(3-hydroxytetradecanoyl)-D-glucosamine -> acyl carrier protein + proton + UDP-2,3-bis(3-hydroxytetradecanoyl)glucosamine  (cytosol)
   Genes: RLEG18_RS0105415

28. Lipid A disaccaride synthase, EC 2.4.1.182
   2,3-Bis(3-hydroxytetradecanoyl)-beta-D-glucosaminyl 1-phosphate + UDP-2,3-bis(3-hydroxytetradecanoyl)glucosamine -> proton + Lipid A Disaccharide + UDP  (cytosol)
   Genes: RLEG18_RS0105435

29. Tetraacyldisaccharide 4kinase, EC 2.7.1.130
   ATP + Lipid A Disaccharide -> ADP + proton + 2,3,23-Tetrakis(beta-hydroxymyristoyl)-D-glucosaminyl-1,6-beta-D-glucosamine 1,4-bisphosphate  (cytosol)
   Genes: RLEG18_RS0122800

30. UDP-sugar hydrolase, EC 3.6.1.45
   Water + UDP-2,3-bis(3-hydroxytetradecanoyl)glucosamine -> 2 proton + 2,3-Bis(3-hydroxytetradecanoyl)-beta-D-glucosaminyl 1-phosphate + UMP  (cytosol)

Genes: RLEG18_RS0122790, RLEG18_RS0108145, RLEG18_RS0118800, RLEG18_RS0105460, RLEG18_RS0105435, RLEG18_RS0122250, RLEG18_RS0122800, RLEG18_RS0105415, RLEG18_RS0110635